One subsystem of 120959.22 (emmamglass/ProbioticsAndWomensHealth), a genome-scale metabolic model of Mycobacterium kubicae: 12 reactions and 11 genes.
The model file names no subsystems; reactions are grouped by the subsystem or pathway that their identifiers have in BiGG, VMH, KEGG or MetaCyc, so a group may be only a fragment of its pathway.
Identifiers like frn:F1C15_13885 are KEGG genes, often of other species, which seem to stand in for this genome's matching genes.

- 5-Amino-6--5-phosphoribitylaminouracil + NADP ⇌ NADPH + H+ + 5-Amino-6--5-phosphoribosylaminouracil in the cytosol. 5-Amino-6-(5-Phosphoribitylamino)Uracil:Nadp+ 1'-Oxidoreductase (EC 1.1.1.193), encoded by frn:F1C15_13885 or sco:SCO6058.
- D-Ribulose5-phosphate → Formate + H+ + 3-4-dihydroxy-2-butanone4-phosphate in the cytosol. 3,4-Dihydroxy-2-butanone 4-phosphate synthase (EC 4.1.99.12), encoded by mmae:MMARE11_21440.
- 4--1-D-Ribitylamino-5-aminouracil + 3-4-dihydroxy-2-butanone4-phosphate → 6-7-Dimethyl-8--1-D-ribityllumazine + 2 H2O + Phosphate + H+ in the cytosol. 5-amino-6-(D-ribitylamino)uracil butanedionetransferase (EC 2.5.1.78), encoded by mkn:MKAN_26755.
- H+ + 2 6-7-Dimethyl-8--1-D-ribityllumazine → Riboflavin + 4--1-D-Ribitylamino-5-aminouracil in the cytosol. 6,7-Dimethyl-8-(1-D-ribityl)lumazine:6,7-dimethyl-8-(1-D-ribityl) (EC 2.5.1.9), encoded by mshg:MSG_02091.
- Riboflavin + ATP ⇌ ADP + FMN in the cytosol. ATP:riboflavin 5'-phosphotransferase (EC 2.7.1.26), encoded by myo:OEM_35490 or sbr:SY1_23010.
- ATP + FMN → PPi + FAD in the cytosol. ATP:FMN adenylyltransferase (EC 2.7.7.2), encoded by myo:OEM_35490 or mig:Metig_0700 or sbr:SY1_23010.
- H2O + FMN → Phosphate + H+ + Riboflavin in the cytosol. Fmn Hydrolase (EC 3.1.3.-, 3.1.3.102, 3.1.3.2), encoded by erm:EYR00_04730.
- 3 H2O + GTP → PPi + Formate + 3 H+ + 2,5-Diamino-6-(5'-phosphoribosylamino)-4-pyrimidineone in the cytosol. GTP 7,8-8,9-dihydrolase (diphosphate-forming) (EC 3.5.4.25), encoded by mmae:MMARE11_21440.
- 2,5-Diamino-6-(5'-phosphoribosylamino)-4-pyrimidineone + H2O + H+ → 5-Amino-6--5-phosphoribosylaminouracil + NH3 in the cytosol. 2,5-Diamino-6-hydroxy-4-(5-phosphoribosylamino)-pyrimidine 2-aminohydrolase (EC 3.5.4.26), encoded by frn:F1C15_13885.
- NADH + H+ + 2,5-Diamino-6-(5'-phosphoribosylamino)-4-pyrimidineone ⇌ 2,5-diamino-6-ribitylamino-4(3H)-pyrimidinone 5'-phosphate + NAD in the cytosol. 2,5-Diamino-6-(5-Phospho-D-Ribitylamino)Pyrimidin-4(3H)-One:Nad+ 1'-Oxidoreductase (EC 1.1.1.302), encoded by mem:Memar_0446.
- NADPH + H+ + 2,5-Diamino-6-(5'-phosphoribosylamino)-4-pyrimidineone ⇌ NADP + 2,5-diamino-6-ribitylamino-4(3H)-pyrimidinone 5'-phosphate in the cytosol. 2,5-Diamino-6-(5-Phospho-D-Ribitylamino)Pyrimidin-4(3H)-One:Nadp+ 1'-Oxidoreductase (EC 1.1.1.302), encoded by mem:Memar_0446.
- H2O + 5-Amino-6--5-phosphoribitylaminouracil → Phosphate + 4--1-D-Ribitylamino-5-aminouracil in the cytosol. 5-amino-6-(5-phosphoribitylamino)uracil phosphatase (EC 3.1.3.-, 3.1.3.104), encoded by erm:EYR00_04730 or thep:DYI95_000730.

Subsystem: Riboflavin metabolism